# Degradation of aromatic compounds - Vescimonas coprocola
KEGG pathway vcop01220
Organism: Vescimonas coprocola (Prokaryotes > Bacteria > Clostridia > Vescimonas)
Genes are placed on KEGG's reference pathway by orthology. The organism may not use every step.
Class: Pathway map

Reactions:
* 2-Carboxy-2,5-dihydro-5-oxofuran-2-acetate => 2-Oxo-2,3-dihydrofuran-5-acetate. 2-Carboxy-2,5-dihydro-5-oxofuran-2-acetate <=> 2-Oxo-2,3-dihydrofuran-5-acetate + CO2 (R03470, EC 4.1.1.44). Catalysed by 4-carboxymuconolactone decarboxylase: MM50RIKEN_09580.
* Cyclohexanol => Cyclohexanone. Cyclohexanone + NADH + H+ <=> Cyclohexanol + NAD+ (R02229, EC 1.1.1.163). Catalysed by cyclopentanol dehydrogenase: MM50RIKEN_16230.
